Pathway: Degradation of aromatic compounds - Alteromonas stellipolaris LMG 21856
KEGG pathway asp01220
Organism: Alteromonas stellipolaris LMG 21856 (Prokaryotes > Bacteria > other Gammaproteobacteria > Alteromonas)
Genes are placed on KEGG's reference pathway by orthology. The organism may not use every step.
Class: Pathway map

Reactions:
  4-Hydroxy-2-oxopentanoate => Pyruvate + Acetaldehyde. Acetaldehyde + Pyruvate <=> 4-Hydroxy-2-oxopentanoate (R00750, EC 4.1.3.39). Catalysed by 4-hydroxy 2-oxovalerate aldolase: AOR13_4042.
  trans-Cinnamate => cis-3-(3-Carboxyethenyl)-3,5-cyclohexadiene-1,2-diol. trans-Cinnamate + Oxygen + NADH + H+ <=> cis-3-(3-Carboxyethenyl)-3,5-cyclohexadiene-1,2-diol + NAD+ (R06783, EC 1.14.12.19). Catalysed by 3-phenylpropionate/trans-cinnamate dioxygenase ferredoxin reductase component: AOR13_2913.
  Phenol => 4-Hydroxybenzoate. 4-Hydroxybenzoate <=> Phenol + CO2 (R01238, EC 4.1.1.61). Catalysed by flavin prenyltransferase: AOR13_3298.
  epsilon-Caprolactone => 6-Hydroxyhexanoic acid. epsilon-Caprolactone + H2O <=> 6-Hydroxyhexanoic acid (R03751, EC 3.1.1.83). Catalysed by epsilon-lactone hydrolase: AOR13_3920.
  (4R,7R)-4-Isopropenyl-7-methyl-2-oxo-oxepanone => (3R)-6-Hydroxy-3-isopropenyl-heptanoate. (4R,7R)-4-Isopropenyl-7-methyl-2-oxo-oxepanone + H2O <=> (3R)-6-Hydroxy-3-isopropenyl-heptanoate (R06390, EC 3.1.1.83). Catalysed by epsilon-lactone hydrolase: AOR13_3920.
  Phenylpropanoate => cis-3-(Carboxy-ethyl)-3,5-cyclo-hexadiene-1,2-diol. Phenylpropanoate + Oxygen + NADH + H+ <=> cis-3-(Carboxy-ethyl)-3,5-cyclo-hexadiene-1,2-diol + NAD+ (R06782, EC 1.14.12.19). Catalysed by 3-phenylpropionate/trans-cinnamate dioxygenase ferredoxin reductase component: AOR13_2913.
  1-Hydroxymethylnaphthalene => 1-Naphthaldehyde. 1-Hydroxymethylnaphthalene + NAD+ <=> 1-Naphthaldehyde + NADH + H+ (R06917, EC 1.1.1.1). Catalysed by S-(hydroxymethyl)glutathione dehydrogenase / alcohol dehydrogenase: AOR13_374.
  (2-Naphthyl)methanol => 2-Naphthaldehyde. (2-Naphthyl)methanol + NAD+ <=> 2-Naphthaldehyde + NADH + H+ (R06927, EC 1.1.1.1). Catalysed by S-(hydroxymethyl)glutathione dehydrogenase / alcohol dehydrogenase: AOR13_374.
